KBase model GCF_000195335.1: Valine, leucine and isoleucine degradation
Organism: Marinithermus hydrothermalis DSM 14884
19 reactions and 18 genes.
The model file names no subsystems; reactions are grouped by the subsystem or pathway that their identifiers have in BiGG, VMH, KEGG or MetaCyc, so a group may be only a fragment of its pathway.

1. (2S,3S)-3-hydroxy-2-methylbutanoyl-CoA:NAD+ oxidoreductase, EC 1.1.1.178, 1.1.1.35
   NAD + 2-methyl-3-hydroxy-butyryl-CoA ⇌ NADH + H+ + 2-Methylacetoacetyl-CoA  (cytosol)
   Genes: MARKY_RS06970 and MARKY_RS00215

2. acetyl-CoA:propanoyl-CoA 2-C-acetyltransferase, EC 2.3.1.16, 2.3.1.9
   Acetyl-CoA + Propionyl-CoA ⇌ CoA + 2-Methylacetoacetyl-CoA  (cytosol)
   Genes: MARKY_RS05290 and MARKY_RS06965 and MARKY_RS00210 and MARKY_RS06375

3. 2-methylpropanoyl-CoA:enzyme N6-(dihydrolipoyl)lysine S-(2-methylpropanoyl)transferase, EC 2.3.1.168
   Dihydrolipoamide + Isobutyryl-CoA ⇌ CoA + S-(2-Methylpropionyl)-dihydrolipoamide  (cytosol)
   Genes: MARKY_RS03600

4. rxn07431, EC 1.2.4.4
   Lipoamide + 2-Methyl-1-hydroxypropyl-TPP ⇌ TPP + S-(2-Methylpropionyl)-dihydrolipoamide  (cytosol)
   Genes: MARKY_RS03605 and MARKY_RS03610

5. rxn07434, EC 1.2.4.4
   TPP + H+ + 3MOP → CO2 + 2-Methyl-1-hydroxybutyl-TPP  (cytosol)
   Genes: MARKY_RS03605 and MARKY_RS03610

6. rxn07435, EC 1.2.4.4
   Lipoamide + 2-Methyl-1-hydroxybutyl-TPP ⇌ TPP + S-(2-Methylbutanoyl)-dihydrolipoamide-E  (cytosol)
   Genes: MARKY_RS03605 and MARKY_RS03610

7. rxn07433, EC 1.2.4.4
   Lipoamide + 3-Methyl-1-hydroxybutyl-TPP ⇌ TPP + S-(3-Methylbutanoyl)-dihydrolipoamide-E  (cytosol)
   Genes: MARKY_RS03605 and MARKY_RS03610

8. rxn07430, EC 1.2.4.4
   TPP + H+ + 3-Methyl-2-oxobutanoate → CO2 + 2-Methyl-1-hydroxypropyl-TPP  (cytosol)
   Genes: MARKY_RS03605 and MARKY_RS03610

9. rxn07432, EC 1.2.4.4
   TPP + H+ + 4MOP → CO2 + 3-Methyl-1-hydroxybutyl-TPP  (cytosol)
   Genes: MARKY_RS03605 and MARKY_RS03610

10. 3-methylbutanoyl-CoA:enzyme N6-(dihydrolipoyl)lysine S-(3-methylbutanoyl)transferase, EC 2.3.1.168
   Dihydrolipoamide + Isovaleryl-CoA ⇌ CoA + S-(3-Methylbutanoyl)-dihydrolipoamide-E  (cytosol)
   Genes: MARKY_RS03600

11. (S)-2-methylbutanoyl-CoA:enzyme N6-(dihydrolipoyl)lysine S-(2-methylbutanoyl)transferase, EC 2.3.1.168
   Dihydrolipoamide + 2-Methylbutyryl-CoA ⇌ CoA + S-(2-Methylbutanoyl)-dihydrolipoamide-E  (cytosol)
   Genes: MARKY_RS03600

12. L-Isoleucine:2-oxoglutarate aminotransferase, EC 2.6.1.42
   2-Oxoglutarate + L-Isoleucine ⇌ L-Glutamate + 3MOP  (cytosol)
   Genes: MARKY_RS10345

13. L-Valine:2-oxoglutarate aminotransferase, EC 2.6.1.42, 2.6.1.6
   2-Oxoglutarate + L-Valine ⇌ L-Glutamate + 3-Methyl-2-oxobutanoate  (cytosol)
   Genes: MARKY_RS10345

14. L-Leucine:2-oxoglutarate aminotransferase, EC 2.6.1.42, 2.6.1.6, 2.6.1.67
   2-Oxoglutarate + L-Leucine ⇌ L-Glutamate + 4MOP  (cytosol)
   Genes: MARKY_RS10345

15. (S)-3-Hydroxyisobutyryl-CoA hydro-lyase, EC 4.2.1.17
   H2O + Methacrylyl-CoA ⇌ (S)-3-Hydroxyisobutyryl-CoA  (cytosol)
   Genes: MARKY_RS00500 and MARKY_RS10505 and MARKY_RS06410 and MARKY_RS04645

16. (2S,3S)-3-Hydroxy-2-methylbutanoyl-CoA hydro-liase, EC 4.2.1.17
   2-methyl-3-hydroxy-butyryl-CoA ⇌ H2O + Tiglyl-CoA  (cytosol)
   Genes: (MARKY_RS04645 and MARKY_RS10505 and MARKY_RS06410 and MARKY_RS00500) or MARKY_RS06970

17. Methylmalonyl-CoA epimerase, EC 5.1.99.1
   L-methylmalonyl-CoA ⇌ D-methylmalonyl-CoA  (cytosol)
   Genes: MARKY_RS02085

18. (R)-Methylmalonyl-CoA CoA-carbonylmutase, EC 5.4.99.2
   L-methylmalonyl-CoA ⇌ Succinyl-CoA  (cytosol)
   Genes: MARKY_RS07100 and MARKY_RS05030

19. 3-Methylcrotonoyl-CoA:carbon-dioxide ligase (ADP-forming), EC 6.4.1.4
   ATP + H2CO3 + Dimethylacryloyl-CoA ⇌ ADP + Phosphate + H+ + 3-Methylglutaconyl-CoA  (cytosol)
   Genes: MARKY_RS04610

Genes: MARKY_RS03605, MARKY_RS03610, MARKY_RS06970, MARKY_RS00215, MARKY_RS03600, MARKY_RS10345, MARKY_RS00500, MARKY_RS10505, MARKY_RS06410, MARKY_RS04645, MARKY_RS02085, MARKY_RS07100, MARKY_RS05030, MARKY_RS04610, MARKY_RS05290, MARKY_RS06965, MARKY_RS00210, MARKY_RS06375